EMBL GEMs Bulleidia extructa W1219: Exchange and demand reactions
Organism: Bulleidia extructa W1219
105 reactions.

Boundary reactions, extracellular space, both ways: (S)-Propane-1,2-diol; D-Glucose; H2O; Meso-2,6-Diaminoheptanedioate; H+; 2-Oxobutanoate; L-Leucine; 3'-AMP; 3'-cmp; 3'-GMP; 3'-UMP; 4-Aminobenzoate; Chloride; L-alanine-D-glutamate-meso-2,6-diaminoheptanedioate-D-alanine; 5-Dehydro-D-gluconate; Acetaldehyde; N-Acetyl-D-mannosamine; Phosphate; Riboflavin; Ammonium; Adenine; L-Malate; D-Alanine; L-Glutamine; L-Threonine; L-Arginine; Cys-Gly; Maltose; N-Acetyl-D-glucosamine(anhydrous)N-Acetylmuramic acid; D Arabinose; Fe3+; Ornithine; L-Ascorbate; Potassium; L-Proline; Benzoate; Calcium; Magnesium; Mn2+; Co2+; Zinc; Formate; CO2; Coenzyme A; Cu2+; O2; 2-Dehydro-3-deoxy-D-gluconate; Deoxyribose; Ethanolamine; Formaldehyde; Fe2+; Folate; Fumarate; Glycerophosphoglycerol; Galactitol; D-Glucosamine; Reduced glutathione; D-Gluconate; Glycerol; Oxidized glutathione; Hydrogen peroxide; Guanine; Hydrogen sulfide; L-Histidine; Hypoxanthine; Hexanoate (n-C6:0); Taurine; Indole 3 acetaldehyde; L-Isoleucine; Maltotetraose; D-Mannose 1-phosphate; D-Mannose; Two linked disacharide pentapeptide murein units (uncrosslinked, middle of chain); Two disacharide linked murein units, pentapeptide crosslinked tetrapeptide (A2pm->D-ala) (middle of chain); Three disacharide linked murein units (pentapeptide crosslinked tetrapeptide (A2pm->D-ala) tetrapeptide corsslinked tetrapeptide (A2pm->D-ala)) (middle of chain); Two disacharide linked murein units, tetrapeptide corsslinked tetrapeptide (A2pm->D-ala) (middle of chain); Three disacharide linked murein units (tetrapeptide crosslinked tetrapeptide (A2pm->D-ala) & tetrapeptide corsslinked tetrapeptide (A2pm->D-ala)) (middle of chain); Two linked disacharide pentapeptide and tetrapeptide murein units (uncrosslinked, middle of chain); Two linked disacharide tetrapeptide murein units (uncrosslinked, middle of chain); Two linked disacharide tetrapeptide and tripeptide murein units (uncrosslinked, middle of chain); Two linked disacharide pentapeptide and tripeptide murein units (uncrosslinked, middle of chain); Melibiose; L-Methionine; L Methionine S oxide; L methionine R oxide; Undecaprenyl diphosphate; Nicotinate; Nitrite; Nitrate; (R)-Pantothenate; Sulfate; L-Tryptophan; L-Tyrosine; L-Valine; Ribitol; Spermidine; Sulfur; Thiamin; Thymidine; Tetradecenoate (n-C14:1); Undecaprenyl phosphate; Uracil.
Boundary reactions, cytosol, leaves the system: 5'-deoxyribose; Aminoacetaldehyde; Lipoate (protein bound).